AGORA 1.03 Escherichia coli SE11: Transport, extracellular (part 1 of 2)
Organism: Escherichia coli SE11
250 reactions and 245 genes.

1. 1,5-Diaminopentane (cadaverine) export (15DAPt)
   1,5-Diaminopentane [cytosol] -> 1,5-Diaminopentane [extracellular space]

2. Lysine/Cadaverine antiporter (CADVt)
   1,5-Diaminopentane [cytosol] + H+ [extracellular space] + L-lysinium(1+) [extracellular space] <-> 1,5-Diaminopentane [extracellular space] + H+ [cytosol] + L-lysinium(1+) [cytosol]
   Genes: 6666666.59080.peg.4670

3. L-lysine reversible transport via proton symport (LYSt2r)
   H+ [extracellular space] + L-lysinium(1+) [extracellular space] <-> H+ [cytosol] + L-lysinium(1+) [cytosol]
   Genes: 6666666.59080.peg.2609

4. L-lysine transport out via proton antiport (cytoplasm to extracellular) (LYSt3)
   H+ [extracellular space] + L-lysinium(1+) [cytosol] -> H+ [cytosol] + L-lysinium(1+) [extracellular space]
   Genes: 6666666.59080.peg.3068 or 6666666.59080.peg.3403

5. L-lysine transport via ABC system (LYSabc), EC 3.6.3.21
   ATP [cytosol] + H2O [cytosol] + L-lysinium(1+) [extracellular space] -> ADP [cytosol] + H+ [cytosol] + L-lysinium(1+) [cytosol] + phosphate [cytosol]
   Genes: 6666666.59080.peg.2814

6. 2-Hydroxyphenylacetate transport in via proton symport reversible (2HYOXPLACt2r)
   2-Hydroxyphenylacetate [extracellular space] + H+ [extracellular space] <-> 2-Hydroxyphenylacetate [cytosol] + H+ [cytosol]

7. 3-Hydroxyphenylacetate transport in via proton symport reversible (33HPHACt2r)
   3-Hydroxyphenylacetate [extracellular space] + H+ [extracellular space] <-> 3-Hydroxyphenylacetate [cytosol] + H+ [cytosol]

8. (3,4-dihydroxyphenyl)acetate transport in via proton symport reversible (34DHPHAt2r)
   (3,4-dihydroxyphenyl)acetate [extracellular space] + H+ [extracellular space] <-> (3,4-dihydroxyphenyl)acetate [cytosol] + H+ [cytosol]

9. 4-Hydroxybenzoate transport via proton symport (4HBZt2)
   4-hydroxybenzoate [extracellular space] + H+ [extracellular space] <-> 4-hydroxybenzoate [cytosol] + H+ [cytosol]

10. (4-hydroxyphenyl)acetaldehyde transport in via proton symport reversible (4HOXPACDt2r)
   (4-hydroxyphenyl)acetaldehyde [extracellular space] + H+ [extracellular space] <-> (4-hydroxyphenyl)acetaldehyde [cytosol] + H+ [cytosol]

11. Transport of 5-S-Methyl-5-Thioadenosine (5MTAte)
   5-Methylthioadenosine [extracellular space] <-> 5-Methylthioadenosine [cytosol]

12. Acetaldehyde Reversible Transport (ACALDt)
   acetaldehyde [extracellular space] <-> acetaldehyde [cytosol]

13. N-Acetyl-D-glucosamine transport via PEP:Pyr PTS (ACGApts)
   N-acetyl-D-glucosamine [extracellular space] + Phosphoenolpyruvate [cytosol] -> N-acetyl-D-glucosamine 6-phosphate(2-) [cytosol] + pyruvate [cytosol]
   Genes: 6666666.59080.peg.882 and (6666666.59080.peg.2907 or 6666666.59080.peg.4470 or 6666666.59080.peg.2879) and 6666666.59080.peg.882

14. Acetate Reversible Transport via Proton Symport (ACt2r)
   acetate [extracellular space] + H+ [extracellular space] <-> acetate [cytosol] + H+ [cytosol]

15. Adenosine Transport Cnt3 (ADNCNT3tc)
   Adenosine [extracellular space] + H+ [extracellular space] <-> Adenosine [cytosol] + H+ [cytosol]
   Genes: 6666666.59080.peg.2888 or 6666666.59080.peg.3452

16. Adenosylcobalamin transport via ABC system (ADOCBLabc)
   Adenosylcobalamin [extracellular space] + ATP [cytosol] + H2O [cytosol] -> Adenosylcobalamin [cytosol] + ADP [cytosol] + H+ [cytosol] + phosphate [cytosol]
   Genes: 6666666.59080.peg.2002 and 6666666.59080.peg.2004 and 6666666.59080.peg.285

17. 2-oxoglutarate reversible transport via symport (AKGt2r)
   2-Oxoglutarate [extracellular space] + H+ [extracellular space] <-> 2-Oxoglutarate [cytosol] + H+ [cytosol]
   Genes: (6666666.59080.peg.4948 or 6666666.59080.peg.969) or 6666666.59080.peg.3077

18. L-alanyl-L-aspartate transport via ABC system (ALAASPabc)
   L-alanyl-L-aspartate [extracellular space] + ATP [cytosol] + H2O [cytosol] -> ADP [cytosol] + L-alanyl-L-aspartate [cytosol] + H+ [cytosol] + phosphate [cytosol]
   Genes: (6666666.59080.peg.1032 or 6666666.59080.peg.1733 or 6666666.59080.peg.4047) or 6666666.59080.peg.1445 or (6666666.59080.peg.1442 or 6666666.59080.peg.606) or 6666666.59080.peg.1446 or (6666666.59080.peg.1444 or 6666666.59080.peg.2636)

19. L-alanyl-L-glutamine transport via ABC system (ALAGLNabc)
   L-alanyl-L-glutamine [extracellular space] + ATP [cytosol] + H2O [cytosol] -> ADP [cytosol] + L-alanyl-L-glutamine [cytosol] + H+ [cytosol] + phosphate [cytosol]
   Genes: (6666666.59080.peg.1032 or 6666666.59080.peg.1733 or 6666666.59080.peg.4047) or 6666666.59080.peg.1445 or (6666666.59080.peg.1442 or 6666666.59080.peg.606) or 6666666.59080.peg.1446 or (6666666.59080.peg.1444 or 6666666.59080.peg.2636)

20. L-alanyl-L-glutamate transport via ABC system (ALAGLUabc)
   L-alanyl-L-glutamate [extracellular space] + ATP [cytosol] + H2O [cytosol] -> ADP [cytosol] + L-alanyl-L-glutamate [cytosol] + H+ [cytosol] + phosphate [cytosol]
   Genes: (6666666.59080.peg.1032 or 6666666.59080.peg.1733 or 6666666.59080.peg.4047) or 6666666.59080.peg.1445 or (6666666.59080.peg.1442 or 6666666.59080.peg.606) or 6666666.59080.peg.1446 or (6666666.59080.peg.1444 or 6666666.59080.peg.2636)

21. L-alanylglycine transport via ABC system (ALAGLYabc)
   L-alanylglycine [extracellular space] + ATP [cytosol] + H2O [cytosol] -> ADP [cytosol] + L-alanylglycine [cytosol] + H+ [cytosol] + phosphate [cytosol]
   Genes: (6666666.59080.peg.1032 or 6666666.59080.peg.1733 or 6666666.59080.peg.4047) or 6666666.59080.peg.1445 or (6666666.59080.peg.1442 or 6666666.59080.peg.606) or 6666666.59080.peg.1446 or (6666666.59080.peg.1444 or 6666666.59080.peg.2636)

22. L-alanyl-L-histidine transport via ABC system (ALAHISabc)
   L-alanyl-L-histidine [extracellular space] + ATP [cytosol] + H2O [cytosol] -> ADP [cytosol] + L-alanyl-L-histidine [cytosol] + H+ [cytosol] + phosphate [cytosol]
   Genes: (6666666.59080.peg.1032 or 6666666.59080.peg.1733 or 6666666.59080.peg.4047) or 6666666.59080.peg.1445 or (6666666.59080.peg.1442 or 6666666.59080.peg.606) or 6666666.59080.peg.1446 or (6666666.59080.peg.1444 or 6666666.59080.peg.2636)

23. L-alanyl-L-leucine transport via ABC system (ALALEUabc)
   L-alanyl-L-leucine [extracellular space] + ATP [cytosol] + H2O [cytosol] -> ADP [cytosol] + L-alanyl-L-leucine [cytosol] + H+ [cytosol] + phosphate [cytosol]
   Genes: (6666666.59080.peg.1032 or 6666666.59080.peg.1733 or 6666666.59080.peg.4047) or 6666666.59080.peg.1445 or (6666666.59080.peg.1442 or 6666666.59080.peg.606) or 6666666.59080.peg.1446 or (6666666.59080.peg.1444 or 6666666.59080.peg.2636)

24. L-alanyl-L-threonine transport via ABC system (ALATHRabc)
   L-alanyl-L-threonine [extracellular space] + ATP [cytosol] + H2O [cytosol] -> ADP [cytosol] + L-alanyl-L-threonine [cytosol] + H+ [cytosol] + phosphate [cytosol]
   Genes: (6666666.59080.peg.1032 or 6666666.59080.peg.1733 or 6666666.59080.peg.4047) or 6666666.59080.peg.1445 or (6666666.59080.peg.1442 or 6666666.59080.peg.606) or 6666666.59080.peg.1446 or (6666666.59080.peg.1444 or 6666666.59080.peg.2636)

25. L-Alanine Reversible Transport via Proton Symport (ALAt2r)
   L-alanine [extracellular space] + H+ [extracellular space] <-> L-alanine [cytosol] + H+ [cytosol]
   Genes: 6666666.59080.peg.131

26. Allatoin transport in via proton symport (ALLTNt2r)
   Allantoin [extracellular space] + H+ [extracellular space] <-> Allantoin [cytosol] + H+ [cytosol]
   Genes: 6666666.59080.peg.671

27. arbutin transport via PEP:Pyr PTS (ARBTpts)
   Arbutin [extracellular space] + Phosphoenolpyruvate [cytosol] -> Arbutin 6-phosphate [cytosol] + pyruvate [cytosol]
   Genes: 6666666.59080.peg.4235 and (6666666.59080.peg.2907 or 6666666.59080.peg.4470 or 6666666.59080.peg.2879) and 6666666.59080.peg.4235 and 6666666.59080.peg.4235

28. L-arabinose transport via ABC system (ARBabc), EC 3.6.3.17
   L-arabinose [extracellular space] + ATP [cytosol] + H2O [cytosol] -> ADP [cytosol] + L-arabinose [cytosol] + H+ [cytosol] + phosphate [cytosol]
   Genes: 6666666.59080.peg.2309 or 6666666.59080.peg.2310 or 6666666.59080.peg.2311 or 6666666.59080.peg.1520

29. L-arabinose transport via proton symport (ARBt2r)
   L-arabinose [extracellular space] + H+ [extracellular space] <-> L-arabinose [cytosol] + H+ [cytosol]
   Genes: 6666666.59080.peg.3312 or 6666666.59080.peg.3429

30. L-arginine transport via ABC system (ARGabc), EC 3.6.3.21
   L-argininium(1+) [extracellular space] + ATP [cytosol] + H2O [cytosol] -> ADP [cytosol] + L-argininium(1+) [cytosol] + H+ [cytosol] + phosphate [cytosol]
   Genes: 6666666.59080.peg.1064 or 6666666.59080.peg.1066 or 6666666.59080.peg.1062 or 6666666.59080.peg.1063

31. Y+Lat2 Utilized Transport (r1667)
   L-argininium(1+) [extracellular space] + Ornithine [cytosol] <-> L-argininium(1+) [cytosol] + Ornithine [extracellular space]
   Genes: 6666666.59080.peg.1892

32. ornithine transport via ABC system (ORNabc), EC 3.6.3.21
   ATP [cytosol] + H2O [cytosol] + Ornithine [extracellular space] -> ADP [cytosol] + H+ [cytosol] + Ornithine [cytosol] + phosphate [cytosol]
   Genes: 6666666.59080.peg.2814

33. putrescine/ornithine antiporter (PTRCORNt7)
   Ornithine [cytosol] + Putrescine [extracellular space] <-> Ornithine [extracellular space] + Putrescine [cytosol]
   Genes: 6666666.59080.peg.894

34. putrescine excretion (cytosol to extracellular) (PTRCtex2)
   Putrescine [cytosol] -> Putrescine [extracellular space]

35. Putrescine-ABC transport (PTRCabc), EC 3.6.3.31
   ATP [cytosol] + H2O [cytosol] + Putrescine [extracellular space] -> ADP [cytosol] + H+ [cytosol] + phosphate [cytosol] + Putrescine [cytosol]
   Genes: 6666666.59080.peg.1057 and (6666666.59080.peg.1340 or 6666666.59080.peg.1680) and 6666666.59080.peg.1058 and (6666666.59080.peg.1338 or 6666666.59080.peg.1682) and (6666666.59080.peg.1681 or 6666666.59080.peg.1339) and (6666666.59080.peg.1337 or 6666666.59080.peg.1679) and 6666666.59080.peg.1059

36. putrescine transport in via proton symport (PTRCt2)
   H+ [extracellular space] + Putrescine [extracellular space] -> H+ [cytosol] + Putrescine [cytosol]
   Genes: 6666666.59080.peg.894

37. L arginine transport in via proton symport (ARGt2)
   L-argininium(1+) [extracellular space] + H+ [extracellular space] -> L-argininium(1+) [cytosol] + H+ [cytosol]

38. L-asparagine reversible transport via proton symport (ASNt2r)
   L-asparagine [extracellular space] + H+ [extracellular space] <-> L-asparagine [cytosol] + H+ [cytosol]

39. arsenite transport via diffusion (ASO3t)
   arsenite [extracellular space] <-> arsenite [cytosol]
   Genes: 6666666.59080.peg.3994

40. Arsenate transport via permease (ASO4t)
   arsenate [extracellular space] <-> arsenate [cytosol]
   Genes: 6666666.59080.peg.3994

41. Bile acid transport, cholate (BIACt1)
   Cholate [extracellular space] + H+ [extracellular space] <-> Cholate [cytosol] + H+ [cytosol]

42. Bile acid transport, 7-Dehydrocholate (BIACt4)
   3alpha,12alpha-Dihydroxy-7-oxo-5beta-cholanate [extracellular space] + H+ [extracellular space] <-> 3alpha,12alpha-Dihydroxy-7-oxo-5beta-cholanate [cytosol] + H+ [cytosol]

43. Biotin transport via ABC system (BTNabc)
   ATP [cytosol] + Biotin [extracellular space] + H2O [cytosol] -> ADP [cytosol] + Biotin [cytosol] + H+ [cytosol] + phosphate [cytosol]

44. butanesulfonate transport via ABC system (BUTSO3abc)
   ATP [cytosol] + butanesulfonate [extracellular space] + H2O [cytosol] -> ADP [cytosol] + butanesulfonate [cytosol] + H+ [cytosol] + phosphate [cytosol]
   Genes: 6666666.59080.peg.1142 and 6666666.59080.peg.1140 and 6666666.59080.peg.1139

45. Calcium transport via proton antiport, irreversible (CAt4i)
   calcium(2+) [extracellular space] + H+ [cytosol] -> calcium(2+) [cytosol] + H+ [extracellular space]
   Genes: 6666666.59080.peg.1418

46. Cob(1)alamin transport via ABC system (CBL1abc), EC 3.6.3.33
   ATP [cytosol] + Cob(I)alamin [extracellular space] + H2O [cytosol] -> ADP [cytosol] + Cob(I)alamin [cytosol] + H+ [cytosol] + phosphate [cytosol]
   Genes: 6666666.59080.peg.4491 and 6666666.59080.peg.2002 and 6666666.59080.peg.2004 and 6666666.59080.peg.285

47. Cob(II)alamin transport via ABC system (CBL2abc)
   ATP [cytosol] + Cob(II)alamin [extracellular space] + H2O [cytosol] -> ADP [cytosol] + Cob(II)alamin [cytosol] + H+ [cytosol] + phosphate [cytosol]
   Genes: 6666666.59080.peg.2002 and 6666666.59080.peg.2004 and 6666666.59080.peg.285

48. cadmium transport out via ABC system (CD2abc1), EC 3.6.3.3, 3.6.3.46
   ATP [cytosol] + Cadmium [cytosol] + H2O [cytosol] -> ADP [cytosol] + Cadmium [extracellular space] + H+ [cytosol] + phosphate [cytosol]
   Genes: 6666666.59080.peg.646 or 6666666.59080.peg.3959

49. cellobiose transport via PEPPyr PTS (CELBpts)
   cellobiose [extracellular space] + Phosphoenolpyruvate [cytosol] -> 6-Phospho-beta-D-glucosyl-(1,4)-D-glucose [cytosol] + pyruvate [cytosol]
   Genes: 6666666.59080.peg.1786 or ((6666666.59080.peg.2077 or 6666666.59080.peg.1785))

50. L-cysteinylglycine transport via ABC system (CGLYabc)
   ATP [cytosol] + L-cysteinylglycine [extracellular space] + H2O [cytosol] -> ADP [cytosol] + L-cysteinylglycine [cytosol] + H+ [cytosol] + phosphate [cytosol]
   Genes: (6666666.59080.peg.1032 or 6666666.59080.peg.1733 or 6666666.59080.peg.4047) or 6666666.59080.peg.1445 or (6666666.59080.peg.1442 or 6666666.59080.peg.606) or 6666666.59080.peg.1446 or (6666666.59080.peg.1444 or 6666666.59080.peg.2636)

51. choline transport via proton symport, reversible (CHLt2r)
   Choline [extracellular space] + H+ [extracellular space] <-> Choline [cytosol] + H+ [cytosol]
   Genes: 6666666.59080.peg.2149 or 6666666.59080.peg.468

52. trans-Cinnamate transport in via proton symport reversible (CINNMt2r)
   trans-Cinnamate [extracellular space] + H+ [extracellular space] <-> trans-Cinnamate [cytosol] + H+ [cytosol]

53. CO2 Transporter via Diffusion (CO2t)
   CO2 [extracellular space] <-> CO2 [cytosol]

54. cobalt transport in/out via permease (no H+) (COBALTt5)
   Co2+ [cytosol] <-> Co2+ [extracellular space]
   Genes: 6666666.59080.peg.4331 or 6666666.59080.peg.4328

55. L-carnitine transport via ABC system (CRNabc)
   ATP [cytosol] + L-Carnitine [extracellular space] + H2O [cytosol] -> ADP [cytosol] + L-Carnitine [cytosol] + H+ [cytosol] + phosphate [cytosol]

56. Carnitine/butyrobetaine antiporter (CRNt7)
   L-Carnitine [extracellular space] + gamma-butyrobetaine [cytosol] <-> L-Carnitine [cytosol] + gamma-butyrobetaine [extracellular space]
   Genes: 6666666.59080.peg.162

57. cytosine transport in via proton symport (CSNt2)
   cytosine [extracellular space] + H+ [extracellular space] -> cytosine [cytosol] + H+ [cytosol]
   Genes: 6666666.59080.peg.495

58. Crotonobetaine transport (CTBTt)
   crotonobetaine [cytosol] -> crotonobetaine [extracellular space]

59. Cyanate transport via proton symport (CYNTt2)
   Cyanate [extracellular space] + H+ [extracellular space] -> Cyanate [cytosol] + H+ [cytosol]
   Genes: 6666666.59080.peg.501 or 6666666.59080.peg.500

60. L-cysteine reversible transport via proton symport (CYSt2r)
   L-cysteine [extracellular space] + H+ [extracellular space] <-> L-cysteine [cytosol] + H+ [cytosol]

61. cytidine transport in via proton symport (CYTDt2)
   Cytidine [extracellular space] + H+ [extracellular space] -> Cytidine [cytosol] + H+ [cytosol]
   Genes: 6666666.59080.peg.2888 or 6666666.59080.peg.3452

62. Cytidine Transport in via Sodium Symport (CYTDt4)
   Cytidine [extracellular space] + Sodium [extracellular space] -> Cytidine [cytosol] + Sodium [cytosol]
   Genes: 6666666.59080.peg.2614

63. diacetyl transport out via proton antiport (DACTt3)
   Diacetyl [cytosol] + H+ [extracellular space] -> Diacetyl [extracellular space] + H+ [cytosol]

64. deoxyadenosine transport in via proton symport reversible (DADNt2r)
   2-deoxyadenosine [extracellular space] + H+ [extracellular space] <-> 2-deoxyadenosine [cytosol] + H+ [cytosol]
   Genes: 6666666.59080.peg.3452 and 6666666.59080.peg.2888

65. D-Alanine Transport via Proton Symport (DALAt2r)
   D-alanine [extracellular space] + H+ [extracellular space] <-> D-alanine [cytosol] + H+ [cytosol]
   Genes: (6666666.59080.peg.4751) or 6666666.59080.peg.4751

66. deoxycytidine transport in via proton symport reversible (DCYTt2r)
   Deoxycytidine [extracellular space] + H+ [extracellular space] <-> Deoxycytidine [cytosol] + H+ [cytosol]
   Genes: 6666666.59080.peg.2888 or 6666666.59080.peg.3452

67. Fatty acid (dodecanoate) transport via facilitated irreversible diffusion (DDCAt)
   laurate [extracellular space] <-> laurate [cytosol]

68. 2-dehydro-3-deoxy-D-gluconate transport via proton symport, reversible (DDGLCNt2r)
   2-Dehydro-3-deoxy-D-gluconate [extracellular space] + H+ [extracellular space] <-> 2-Dehydro-3-deoxy-D-gluconate [cytosol] + H+ [cytosol]
   Genes: 6666666.59080.peg.4428

69. deoxyguanosine transport in via proton symport (DGSNt2)
   Deoxyguanosine [extracellular space] + H+ [extracellular space] -> Deoxyguanosine [cytosol] + H+ [cytosol]
   Genes: 6666666.59080.peg.2888 or 6666666.59080.peg.3452

70. 2,3-dihydroxicinnamic acid transport in via proton symport reversible (DHCINNMt2r)
   2,3-dihydroxicinnamic acid [extracellular space] + H+ [extracellular space] <-> 2,3-dihydroxicinnamic acid [cytosol] + H+ [cytosol]

71. 3-(2,3-Dihydroxyphenyl)propanoate transport in via proton symport reversible (DHPPPNt2r)
   3-(2,3-Dihydroxyphenyl)propanoate [extracellular space] + H+ [extracellular space] <-> 3-(2,3-Dihydroxyphenyl)propanoate [cytosol] + H+ [cytosol]

72. deoxyinosine transport in via proton symport (DINSt2)
   Deoxyinosine [extracellular space] + H+ [extracellular space] -> Deoxyinosine [cytosol] + H+ [cytosol]
   Genes: 6666666.59080.peg.2888 or 6666666.59080.peg.3452

73. Deoxyribose transport via ABC system (DRIBabc)
   ATP [cytosol] + 2-deoxy-D-ribose [extracellular space] + H2O [cytosol] -> ADP [cytosol] + 2-deoxy-D-ribose [cytosol] + H+ [cytosol] + phosphate [cytosol]
   Genes: 6666666.59080.peg.4269 and 6666666.59080.peg.4267 and (6666666.59080.peg.481 or 6666666.59080.peg.4268) and 6666666.59080.peg.4266

74. d_Serine transport via proton symport (DSERt2r)
   H+ [extracellular space] + D-serine [extracellular space] <-> H+ [cytosol] + D-serine [cytosol]
   Genes: 6666666.59080.peg.4751

75. deoxyuridine transport in via proton symport (DURIt2)
   Deoxyuridine [extracellular space] + H+ [extracellular space] -> Deoxyuridine [cytosol] + H+ [cytosol]
   Genes: 6666666.59080.peg.2888 or 6666666.59080.peg.3452

76. D-Lactate Transport via Proton Symport (D_LACt2)
   H+ [extracellular space] + (R)-lactate [extracellular space] <-> H+ [cytosol] + (R)-lactate [cytosol]

77. Ethanolamine transport in via proton symport (ETHAt2)
   etha [extracellular space] + H+ [extracellular space] -> Ethanolamine [cytosol] + H+ [cytosol]
   Genes: 6666666.59080.peg.2933

78. ethanesulfonate transport via ABC system (ETHSO3abc)
   ATP [cytosol] + ethanesulfonate [extracellular space] + H2O [cytosol] -> ADP [cytosol] + ethanesulfonate [cytosol] + H+ [cytosol] + phosphate [cytosol]
   Genes: 6666666.59080.peg.1142 and 6666666.59080.peg.1140 and 6666666.59080.peg.1139

79. Ethanol Reversible Transport (ETOHt)
   ethanol [extracellular space] <-> ethanol [cytosol]

80. Fucose 1-phosphate transport via phosphate antiport (F1PPt)
   L-Fucose 1-phosphate [extracellular space] + 2 phosphate [cytosol] <-> L-Fucose 1-phosphate [cytosol] + 2 phosphate [extracellular space]
   Genes: 6666666.59080.peg.4179

81. iron (II) transport via ABC system (FE2abc)
   ATP [cytosol] + Fe2+ [extracellular space] + H2O [cytosol] -> ADP [cytosol] + Fe2+ [cytosol] + H+ [cytosol] + phosphate [cytosol]
   Genes: 6666666.59080.peg.3895

82. iron (III) transport via ABC system (FE3abc), EC 3.6.3.30
   ATP [cytosol] + Fe3+ [extracellular space] + H2O [cytosol] -> ADP [cytosol] + Fe3+ [cytosol] + H+ [cytosol] + phosphate [cytosol]

83. iron III transport (FE3t4)
   Fe3+ [extracellular space] -> Fe3+ [cytosol]
   Genes: 6666666.59080.peg.1228 and 6666666.59080.peg.1227

84. Ferrichrome transport via ABC module (FECRMabc)
   ATP [cytosol] + Ferrichrome [extracellular space] + H2O [cytosol] -> ADP [cytosol] + Ferrichrome [cytosol] + H+ [cytosol] + phosphate [cytosol]
   Genes: 6666666.59080.peg.280 and 6666666.59080.peg.278 and 6666666.59080.peg.279

85. formate transport in via proton symport (FORt2r)
   Formate [extracellular space] + H+ [extracellular space] <-> Formate [cytosol] + H+ [cytosol]

86. D-fructose transport via PEP:Pyr PTS (FRUpts)
   D-Fructose [extracellular space] + Phosphoenolpyruvate [cytosol] -> D-Fructose 1-phosphate [cytosol] + pyruvate [cytosol]
   Genes: (6666666.59080.peg.2907 or 6666666.59080.peg.4470 or 6666666.59080.peg.2879) and (6666666.59080.peg.4416 or 6666666.59080.peg.2621 or 6666666.59080.peg.4471) and (6666666.59080.peg.4416 or 6666666.59080.peg.2621) and (6666666.59080.peg.4417 or 6666666.59080.peg.2623)

87. Glucose-6-phosphate transport via phosphate antiport (G6Pt6_2)
   D-Glucose 6-phosphate [extracellular space] + 2 phosphate [cytosol] <-> D-Glucose 6-phosphate [cytosol] + 2 phosphate [extracellular space]
   Genes: 6666666.59080.peg.4179

88. galactarate transport in via proton symport (GALACt)
   D-Galactarate [extracellular space] + H+ [extracellular space] <-> D-Galactarate [cytosol] + H+ [cytosol]
   Genes: 6666666.59080.peg.3259 or 6666666.59080.peg.3629

89. D-galactonate transport via proton symport, reversible (GALCTNt2r)
   D-Galactonate [extracellular space] + H+ [extracellular space] <-> D-Galactonate [cytosol] + H+ [cytosol]
   Genes: 6666666.59080.peg.4205 or 6666666.59080.peg.4484 or 6666666.59080.peg.4875

90. Galactitol transport via PEP:Pyr PTS (GALTpts)
   galactitol [extracellular space] + Phosphoenolpyruvate [cytosol] -> Galactitol 1-phosphate [cytosol] + pyruvate [cytosol]
   Genes: (6666666.59080.peg.2547 or 6666666.59080.peg.403) and (6666666.59080.peg.2907 or 6666666.59080.peg.4470 or 6666666.59080.peg.2879) and 6666666.59080.peg.2548 and 6666666.59080.peg.2549

91. galacturonate transport in via proton symport (GALURt2r)
   D-Galacturonate [cytosol] + H+ [cytosol] <-> D-Galacturonate [extracellular space] + H+ [extracellular space]
   Genes: 6666666.59080.peg.3592

92. D-galactose transport via ABC system (GALabc), EC 3.6.3.17
   ATP [cytosol] + D-Galactose [extracellular space] + H2O [cytosol] -> ADP [cytosol] + D-Galactose [cytosol] + H+ [cytosol] + phosphate [cytosol]
   Genes: 6666666.59080.peg.2601 and 6666666.59080.peg.2602 and 6666666.59080.peg.2603

93. D-Galactose Transport via Proton Symport (GALt2_2)
   D-Galactose [extracellular space] + 2 H+ [extracellular space] <-> D-Galactose [cytosol] + 2 H+ [cytosol]
   Genes: 6666666.59080.peg.3312 or 6666666.59080.peg.3429

94. D-glucosamine transport via PEP:Pyr PTS (GAMpts)
   D-Glucosamine [extracellular space] + Phosphoenolpyruvate [cytosol] -> D-Glucosamine 6-phosphate [cytosol] + pyruvate [cytosol]
   Genes: 6666666.59080.peg.2907 or 6666666.59080.peg.4470 or 6666666.59080.peg.2879

95. gamma-butyrobetaine transport (GBBTNt)
   gamma-butyrobetaine [cytosol] -> gamma-butyrobetaine [extracellular space]

96. Glycoaldehydye reversible transport (GCALDt)
   glycolaldehyde [extracellular space] <-> glycolaldehyde [cytosol]

97. D-gluconate transport via proton symport, reversible (GLCNt2r)
   D-gluconate [extracellular space] + H+ [extracellular space] <-> D-gluconate [cytosol] + H+ [cytosol]
   Genes: 6666666.59080.peg.3903

98. glucarate transport in via proton symport (GLCRt2)
   D-glucarate(2-) [extracellular space] + H+ [extracellular space] <-> D-glucarate(2-) [cytosol] + H+ [cytosol]
   Genes: 6666666.59080.peg.3259 or 6666666.59080.peg.3629

99. glucuronate transport in via proton symport (GLCURt2r)
   D-glucuronate [extracellular space] + H+ [extracellular space] <-> D-glucuronate [cytosol] + H+ [cytosol]
   Genes: 6666666.59080.peg.3592

100. D-glucose transport via ABC system (GLCabc), EC 3.6.3.17
   ATP [cytosol] + D-glucose [extracellular space] + H2O [cytosol] -> ADP [cytosol] + D-glucose [cytosol] + H+ [cytosol] + phosphate [cytosol]
   Genes: 6666666.59080.peg.1520

101. D-glucose transport via PEP:Pyr PTS (GLCpts)
   D-glucose [extracellular space] + Phosphoenolpyruvate [cytosol] -> D-Glucose 6-phosphate [cytosol] + pyruvate [cytosol]
   Genes: (6666666.59080.peg.1313 and 6666666.59080.peg.1313 and (6666666.59080.peg.2907 or 6666666.59080.peg.4470 or 6666666.59080.peg.2879) and 6666666.59080.peg.2908) or ((6666666.59080.peg.4196 or 6666666.59080.peg.1909) and (6666666.59080.peg.4196 or 6666666.59080.peg.1909)) or (6666666.59080.peg.1313 and 6666666.59080.peg.1313 and 6666666.59080.peg.2908)

102. L-glutamine transport via ABC system (GLNabc), EC 3.6.3.21
   ATP [cytosol] + L-glutamine [extracellular space] + H2O [cytosol] -> ADP [cytosol] + L-glutamine [cytosol] + H+ [cytosol] + phosphate [cytosol]
   Genes: 6666666.59080.peg.1011

103. L-glutamate transport via ABC system (GLUabc), EC 3.6.3.21
   ATP [cytosol] + L-glutamate(1-) [extracellular space] + H2O [cytosol] -> ADP [cytosol] + L-glutamate(1-) [cytosol] + H+ [cytosol] + phosphate [cytosol]
   Genes: 6666666.59080.peg.862 and (6666666.59080.peg.3769 or 6666666.59080.peg.864) and (6666666.59080.peg.3768 or 6666666.59080.peg.865) and (6666666.59080.peg.3770 or 6666666.59080.peg.863)

104. 4-aminobutyrate/glutamate antiport (GLUABUTt7)
   4-Aminobutanoate [cytosol] + L-glutamate(1-) [extracellular space] <-> 4-Aminobutanoate [extracellular space] + L-glutamate(1-) [cytosol]
   Genes: 6666666.59080.peg.1738

105. 4-aminobutyrate reversible transport in via proton symport, irreversible (ABUTt2)
   4-Aminobutanoate [extracellular space] + H+ [extracellular space] -> 4-Aminobutanoate [cytosol] + H+ [cytosol]
   Genes: 6666666.59080.peg.3117

106. L-glutamate transport via proton symport, reversible (GLUt2r)
   L-glutamate(1-) [extracellular space] + H+ [extracellular space] <-> L-glutamate(1-) [cytosol] + H+ [cytosol]
   Genes: 6666666.59080.peg.4609

107. Glycyl-L-asparagine transport via ABC system (GLYASNabc)
   ATP [cytosol] + Glycyl-L-asparagine [extracellular space] + H2O [cytosol] -> ADP [cytosol] + Glycyl-L-asparagine [cytosol] + H+ [cytosol] + phosphate [cytosol]
   Genes: (6666666.59080.peg.1032 or 6666666.59080.peg.1733 or 6666666.59080.peg.4047) or 6666666.59080.peg.1445 or (6666666.59080.peg.1442 or 6666666.59080.peg.606) or 6666666.59080.peg.1446 or (6666666.59080.peg.1444 or 6666666.59080.peg.2636)

108. Glycyl-L-aspartate transport via ABC system (GLYASPabc)
   ATP [cytosol] + Glycyl-L-aspartate [extracellular space] + H2O [cytosol] -> ADP [cytosol] + Glycyl-L-aspartate [cytosol] + H+ [cytosol] + phosphate [cytosol]
   Genes: (6666666.59080.peg.1032 or 6666666.59080.peg.1733 or 6666666.59080.peg.4047) or 6666666.59080.peg.1445 or (6666666.59080.peg.1442 or 6666666.59080.peg.606) or 6666666.59080.peg.1446 or (6666666.59080.peg.1444 or 6666666.59080.peg.2636)

109. Glycine betaine transport via ABC system (GLYBabc)
   ATP [cytosol] + glycine betaine [extracellular space] + H2O [cytosol] -> ADP [cytosol] + glycine betaine [cytosol] + H+ [cytosol] + phosphate [cytosol]
   Genes: 6666666.59080.peg.3131 or 6666666.59080.peg.3133

110. Glycine betaine transport via proton symport, reversible (GLYBt2r)
   glycine betaine [extracellular space] + H+ [extracellular space] <-> glycine betaine [cytosol] + H+ [cytosol]
   Genes: 6666666.59080.peg.2149

111. sn-Glycerol 3-phosphate transport via ABC system (GLYC3Pabc), EC 3.6.3.20
   ATP [cytosol] + Glycerol 3-phosphate [extracellular space] + H2O [cytosol] -> ADP [cytosol] + Glycerol 3-phosphate [cytosol] + H+ [cytosol] + phosphate [cytosol]
   Genes: 6666666.59080.peg.3939 or 6666666.59080.peg.3940 or 6666666.59080.peg.3941 or 6666666.59080.peg.3938

112. glycerol-3-phosphate transport in via proton symport (GLYC3Pt)
   Glycerol 3-phosphate [extracellular space] + H+ [extracellular space] <-> Glycerol 3-phosphate [cytosol] + H+ [cytosol]
   Genes: 6666666.59080.peg.2691

113. Gly-Cys ABC transporter (GLYCYSabc)
   ATP [cytosol] + Gly-Cys [extracellular space] + H2O [cytosol] -> ADP [cytosol] + Gly-Cys [cytosol] + H+ [cytosol] + phosphate [cytosol]
   Genes: (6666666.59080.peg.1032 or 6666666.59080.peg.1733 or 6666666.59080.peg.4047) or 6666666.59080.peg.1445 or (6666666.59080.peg.1442 or 6666666.59080.peg.606) or 6666666.59080.peg.1446 or (6666666.59080.peg.1444 or 6666666.59080.peg.2636)

114. Glycerol Transport via Channel (GLYCt)
   Glycerol [cytosol] <-> Glycerol [extracellular space]
   Genes: 6666666.59080.peg.4446

115. Glycyl-L-glutamine transport via ABC system (GLYGLNabc)
   ATP [cytosol] + Glycyl-L-glutamine [extracellular space] + H2O [cytosol] -> ADP [cytosol] + Glycyl-L-glutamine [cytosol] + H+ [cytosol] + phosphate [cytosol]
   Genes: (6666666.59080.peg.1032 or 6666666.59080.peg.1733 or 6666666.59080.peg.4047) or 6666666.59080.peg.1445 or (6666666.59080.peg.1442 or 6666666.59080.peg.606) or 6666666.59080.peg.1446 or (6666666.59080.peg.1444 or 6666666.59080.peg.2636)

116. Glycyl-L-glutamate transport via ABC system (GLYGLUabc)
   ATP [cytosol] + Glycyl-L-glutamate [extracellular space] + H2O [cytosol] -> ADP [cytosol] + Glycyl-L-glutamate [cytosol] + H+ [cytosol] + phosphate [cytosol]
   Genes: (6666666.59080.peg.1032 or 6666666.59080.peg.1733 or 6666666.59080.peg.4047) or 6666666.59080.peg.1445 or (6666666.59080.peg.1442 or 6666666.59080.peg.606) or 6666666.59080.peg.1446 or (6666666.59080.peg.1444 or 6666666.59080.peg.2636)

117. Transport of Glycylleucine by the Apical Pept1 Amino Acid Transporters (GLYLEUPEPT1tc)
   Glycylleucine [extracellular space] + H+ [extracellular space] -> Glycylleucine [cytosol] + H+ [cytosol]
   Genes: (6666666.59080.peg.1032 or 6666666.59080.peg.1733 or 6666666.59080.peg.4047) or 6666666.59080.peg.1445 or (6666666.59080.peg.1442 or 6666666.59080.peg.606) or 6666666.59080.peg.1446 or (6666666.59080.peg.1444 or 6666666.59080.peg.2636)

118. Glycyl-L-methionine transport via ABC system (GLYMETabc)
   ATP [cytosol] + Glycyl-L-methionine [extracellular space] + H2O [cytosol] -> ADP [cytosol] + Glycyl-L-methionine [cytosol] + H+ [cytosol] + phosphate [cytosol]
   Genes: (6666666.59080.peg.1032 or 6666666.59080.peg.1733 or 6666666.59080.peg.4047) or 6666666.59080.peg.1445 or (6666666.59080.peg.1442 or 6666666.59080.peg.606) or 6666666.59080.peg.1446 or (6666666.59080.peg.1444 or 6666666.59080.peg.2636)

119. Glycyl-L-phenylalanine transport via ABC system (GLYPHEabc)
   ATP [cytosol] + Glycylphenylalanine [extracellular space] + H2O [cytosol] -> ADP [cytosol] + Glycylphenylalanine [cytosol] + H+ [cytosol] + phosphate [cytosol]
   Genes: (6666666.59080.peg.1032 or 6666666.59080.peg.1733 or 6666666.59080.peg.4047) or 6666666.59080.peg.1445 or (6666666.59080.peg.1442 or 6666666.59080.peg.606) or 6666666.59080.peg.1446 or (6666666.59080.peg.1444 or 6666666.59080.peg.2636)

120. Glycyl-L-proline transport via ABC system (GLYPROabc)
   ATP [cytosol] + Glycylproline [extracellular space] + H2O [cytosol] -> ADP [cytosol] + Glycylproline [cytosol] + H+ [cytosol] + phosphate [cytosol]
   Genes: (6666666.59080.peg.1032 or 6666666.59080.peg.1733 or 6666666.59080.peg.4047) or 6666666.59080.peg.1445 or (6666666.59080.peg.1442 or 6666666.59080.peg.606) or 6666666.59080.peg.1446 or (6666666.59080.peg.1444 or 6666666.59080.peg.2636)